One subsystem of 37923.24 (emmamglass/ProbioticsAndWomensHealth), a genome-scale metabolic model of Rothia kristinae: 3 reactions and 3 genes.
The model file names no subsystems; reactions are grouped by the subsystem or pathway that their identifiers have in BiGG, VMH, KEGG or MetaCyc, so a group may be only a fragment of its pathway.
Identifiers like cmd:B841_05105 are KEGG genes, often of other species, which seem to stand in for this genome's matching genes.

reaction | equation | compartment | EC | gene rule | PMID
ATP:lipoate adenylyltransferase | (R)-Lipoic acid + ATP => PPi + Lipoyl-AMP | cytosol | 2.7.7.63 | cmd:B841_05105 or chm:B842_04790 | -
rxn07585 | Lipoyl-AMP + Apoprotein <=> AMP + 2 H+ + Protein N6-(lipoyl)lysine | cytosol | 2.7.7.63 | cmd:B841_05105 or chm:B842_04790 | -
octanoyl-[acp]:protein N6-octanoyltransferase | Apoprotein + Octanoyl-ACP <=> Protein N6-(octanoyl)lysine + H+ + ACP | cytosol | 2.3.1.181 | rdn:HMPREF0733_10009 | -

Genes: cmd:B841_05105, chm:B842_04790, rdn:HMPREF0733_10009

Subsystem: Lipoic acid metabolism